Diacylglycerol O-acyltransferase (Diacylglycerol O-acyltransferase 1, DGAT1, UniProt O75907) (part 5 of 91)

Organism: Homo sapiens

Reactions catalysed:
DG(14:0/22:5(7Z,10Z,13Z,16Z,19Z)/0:0) + Linoleoyl-CoA => TG(14:0/22:5(7Z,10Z,13Z,16Z,19Z)/18:2(9Z,12Z)) + Coenzyme A
DG(14:0/22:5(7Z,10Z,13Z,16Z,19Z)/0:0) + γ-Linolenoyl-CoA => TG(14:0/22:5(7Z,10Z,13Z,16Z,19Z)/18:3(6Z,9Z,12Z)) + Coenzyme A
DG(14:0/22:5(7Z,10Z,13Z,16Z,19Z)/0:0) + Arachidonyl-CoA => TG(14:0/22:5(7Z,10Z,13Z,16Z,19Z)/20:4(5Z,8Z,11Z,14Z)) + Coenzyme A
DG(14:0/22:5(7Z,10Z,13Z,16Z,19Z)/0:0) + Docosadienoyl-CoA => TG(14:0/22:5(7Z,10Z,13Z,16Z,19Z)/22:2(13Z,16Z)) + Coenzyme A
DG(14:0/22:5(7Z,10Z,13Z,16Z,19Z)/0:0) + Adrenoyl-CoA => TG(14:0/22:5(7Z,10Z,13Z,16Z,19Z)/22:4(7Z,10Z,13Z,16Z)) + Coenzyme A
DG(14:0/22:5(7Z,10Z,13Z,16Z,19Z)/0:0) + Osbondoyl-CoA => TG(14:0/22:5(7Z,10Z,13Z,16Z,19Z)/22:5(4Z,7Z,10Z,13Z,16Z)) + Coenzyme A
DG(14:0/22:5(7Z,10Z,13Z,16Z,19Z)/0:0) + α-Linolenoyl-CoA => TG(14:0/22:5(7Z,10Z,13Z,16Z,19Z)/18:3(9Z,12Z,15Z)) + Coenzyme A
DG(14:0/22:5(7Z,10Z,13Z,16Z,19Z)/0:0) + Stearidonoyl-CoA => TG(14:0/22:5(7Z,10Z,13Z,16Z,19Z)/18:4(6Z,9Z,12Z,15Z)) + Coenzyme A
DG(14:0/22:5(7Z,10Z,13Z,16Z,19Z)/0:0) + Eicosatetraenoyl-CoA => TG(14:0/22:5(7Z,10Z,13Z,16Z,19Z)/20:4(8Z,11Z,14Z,17Z)) + Coenzyme A
DG(14:0/22:5(7Z,10Z,13Z,16Z,19Z)/0:0) + Eicosapentaenoyl-CoA => TG(14:0/22:5(7Z,10Z,13Z,16Z,19Z)/20:5(5Z,8Z,11Z,14Z,17Z)) + Coenzyme A
DG(14:0/22:5(7Z,10Z,13Z,16Z,19Z)/0:0) + Clupanodonoyl-CoA => TG(14:0/22:5(7Z,10Z,13Z,16Z,19Z)/22:5(7Z,10Z,13Z,16Z,19Z)) + Coenzyme A
DG(14:0/22:5(7Z,10Z,13Z,16Z,19Z)/0:0) + Docosahexaenoyl-CoA => TG(14:0/22:5(7Z,10Z,13Z,16Z,19Z)/22:6(4Z,7Z,10Z,13Z,16Z,19Z)) + Coenzyme A
DG(14:0/22:6(4Z,7Z,10Z,13Z,16Z,19Z)/0:0) + Tetradecanoyl-CoA  => TG(14:0/22:6(4Z,7Z,10Z,13Z,16Z,19Z)/14:0) + Coenzyme A
DG(14:0/22:6(4Z,7Z,10Z,13Z,16Z,19Z)/0:0) + Pentadecanoyl-CoA => TG(14:0/22:6(4Z,7Z,10Z,13Z,16Z,19Z)/15:0) + Coenzyme A
DG(14:0/22:6(4Z,7Z,10Z,13Z,16Z,19Z)/0:0) + Palmityl-CoA => TG(14:0/22:6(4Z,7Z,10Z,13Z,16Z,19Z)/16:0) + Coenzyme A
DG(14:0/22:6(4Z,7Z,10Z,13Z,16Z,19Z)/0:0) + Stearoyl-CoA => TG(14:0/22:6(4Z,7Z,10Z,13Z,16Z,19Z)/18:0) + Coenzyme A
DG(14:0/22:6(4Z,7Z,10Z,13Z,16Z,19Z)/0:0) + Eicosanoyl-CoA => TG(14:0/22:6(4Z,7Z,10Z,13Z,16Z,19Z)/20:0) + Coenzyme A
DG(14:0/22:6(4Z,7Z,10Z,13Z,16Z,19Z)/0:0) + Docosanoyl-CoA => TG(14:0/22:6(4Z,7Z,10Z,13Z,16Z,19Z)/22:0) + Coenzyme A
DG(14:0/22:6(4Z,7Z,10Z,13Z,16Z,19Z)/0:0) + Tetracosanoyl-CoA   => TG(14:0/22:6(4Z,7Z,10Z,13Z,16Z,19Z)/24:0) + Coenzyme A
DG(14:0/22:6(4Z,7Z,10Z,13Z,16Z,19Z)/0:0) + Myristoleoyl-CoA => TG(14:0/22:6(4Z,7Z,10Z,13Z,16Z,19Z)/14:1(9Z)) + Coenzyme A
DG(14:0/22:6(4Z,7Z,10Z,13Z,16Z,19Z)/0:0) + Palmitoleyl-CoA => TG(14:0/22:6(4Z,7Z,10Z,13Z,16Z,19Z)/16:1(9Z)) + Coenzyme A
DG(14:0/22:6(4Z,7Z,10Z,13Z,16Z,19Z)/0:0) + cis-Vaccenoyl-CoA => TG(14:0/22:6(4Z,7Z,10Z,13Z,16Z,19Z)/18:1(11Z)) + Coenzyme A
DG(14:0/22:6(4Z,7Z,10Z,13Z,16Z,19Z)/0:0) + Oleoyl-CoA => TG(14:0/22:6(4Z,7Z,10Z,13Z,16Z,19Z)/18:1(9Z)) + Coenzyme A
DG(14:0/22:6(4Z,7Z,10Z,13Z,16Z,19Z)/0:0) + Gondoyl-CoA => TG(14:0/22:6(4Z,7Z,10Z,13Z,16Z,19Z)/20:1(11Z)) + Coenzyme A
DG(14:0/22:6(4Z,7Z,10Z,13Z,16Z,19Z)/0:0) + Meadoyl-CoA => TG(14:0/22:6(4Z,7Z,10Z,13Z,16Z,19Z)/20:3(5Z,8Z,11Z)) + Coenzyme A
DG(14:0/22:6(4Z,7Z,10Z,13Z,16Z,19Z)/0:0) + Erucoyl-CoA => TG(14:0/22:6(4Z,7Z,10Z,13Z,16Z,19Z)/22:1(13Z)) + Coenzyme A
DG(14:0/22:6(4Z,7Z,10Z,13Z,16Z,19Z)/0:0) + Nervonoyl-CoA => TG(14:0/22:6(4Z,7Z,10Z,13Z,16Z,19Z)/24:1(15Z)) + Coenzyme A
DG(14:0/22:6(4Z,7Z,10Z,13Z,16Z,19Z)/0:0) + Linoleoyl-CoA => TG(14:0/22:6(4Z,7Z,10Z,13Z,16Z,19Z)/18:2(9Z,12Z)) + Coenzyme A
DG(14:0/22:6(4Z,7Z,10Z,13Z,16Z,19Z)/0:0) + γ-Linolenoyl-CoA => TG(14:0/22:6(4Z,7Z,10Z,13Z,16Z,19Z)/18:3(6Z,9Z,12Z)) + Coenzyme A
DG(14:0/22:6(4Z,7Z,10Z,13Z,16Z,19Z)/0:0) + Arachidonyl-CoA => TG(14:0/22:6(4Z,7Z,10Z,13Z,16Z,19Z)/20:4(5Z,8Z,11Z,14Z)) + Coenzyme A
DG(14:0/22:6(4Z,7Z,10Z,13Z,16Z,19Z)/0:0) + Docosadienoyl-CoA => TG(14:0/22:6(4Z,7Z,10Z,13Z,16Z,19Z)/22:2(13Z,16Z)) + Coenzyme A
DG(14:0/22:6(4Z,7Z,10Z,13Z,16Z,19Z)/0:0) + Adrenoyl-CoA => TG(14:0/22:6(4Z,7Z,10Z,13Z,16Z,19Z)/22:4(7Z,10Z,13Z,16Z)) + Coenzyme A
DG(14:0/22:6(4Z,7Z,10Z,13Z,16Z,19Z)/0:0) + Osbondoyl-CoA => TG(14:0/22:6(4Z,7Z,10Z,13Z,16Z,19Z)/22:5(4Z,7Z,10Z,13Z,16Z)) + Coenzyme A
DG(14:0/22:6(4Z,7Z,10Z,13Z,16Z,19Z)/0:0) + α-Linolenoyl-CoA => TG(14:0/22:6(4Z,7Z,10Z,13Z,16Z,19Z)/18:3(9Z,12Z,15Z)) + Coenzyme A
DG(14:0/22:6(4Z,7Z,10Z,13Z,16Z,19Z)/0:0) + Stearidonoyl-CoA => TG(14:0/22:6(4Z,7Z,10Z,13Z,16Z,19Z)/18:4(6Z,9Z,12Z,15Z)) + Coenzyme A
DG(14:0/22:6(4Z,7Z,10Z,13Z,16Z,19Z)/0:0) + Eicosatetraenoyl-CoA => TG(14:0/22:6(4Z,7Z,10Z,13Z,16Z,19Z)/20:4(8Z,11Z,14Z,17Z)) + Coenzyme A
DG(14:0/22:6(4Z,7Z,10Z,13Z,16Z,19Z)/0:0) + Eicosapentaenoyl-CoA => TG(14:0/22:6(4Z,7Z,10Z,13Z,16Z,19Z)/20:5(5Z,8Z,11Z,14Z,17Z)) + Coenzyme A
DG(14:0/22:6(4Z,7Z,10Z,13Z,16Z,19Z)/0:0) + Clupanodonoyl-CoA => TG(14:0/22:6(4Z,7Z,10Z,13Z,16Z,19Z)/22:5(7Z,10Z,13Z,16Z,19Z)) + Coenzyme A
DG(14:0/22:6(4Z,7Z,10Z,13Z,16Z,19Z)/0:0) + Docosahexaenoyl-CoA => TG(14:0/22:6(4Z,7Z,10Z,13Z,16Z,19Z)/22:6(4Z,7Z,10Z,13Z,16Z,19Z)) + Coenzyme A
DG(15:0/14:0/0:0) + Pentadecanoyl-CoA => TG(15:0/14:0/15:0) + Coenzyme A
DG(15:0/14:0/0:0) + Palmityl-CoA => TG(15:0/14:0/16:0) + Coenzyme A
DG(15:0/14:0/0:0) + Stearoyl-CoA => TG(15:0/14:0/18:0) + Coenzyme A
DG(15:0/14:0/0:0) + Eicosanoyl-CoA => TG(15:0/14:0/20:0) + Coenzyme A
DG(15:0/14:0/0:0) + Docosanoyl-CoA => TG(15:0/14:0/22:0) + Coenzyme A
DG(15:0/14:0/0:0) + Tetracosanoyl-CoA   => TG(15:0/14:0/24:0) + Coenzyme A
DG(15:0/14:0/0:0) + Myristoleoyl-CoA => TG(15:0/14:0/14:1(9Z)) + Coenzyme A
DG(15:0/14:0/0:0) + Palmitoleyl-CoA => TG(15:0/14:0/16:1(9Z)) + Coenzyme A
DG(15:0/14:0/0:0) + cis-Vaccenoyl-CoA => TG(15:0/14:0/18:1(11Z)) + Coenzyme A
DG(15:0/14:0/0:0) + Oleoyl-CoA => TG(15:0/14:0/18:1(9Z)) + Coenzyme A
DG(15:0/14:0/0:0) + Gondoyl-CoA => TG(15:0/14:0/20:1(11Z)) + Coenzyme A
DG(15:0/14:0/0:0) + Meadoyl-CoA => TG(15:0/14:0/20:3(5Z,8Z,11Z)) + Coenzyme A
DG(15:0/14:0/0:0) + Erucoyl-CoA => TG(15:0/14:0/22:1(13Z)) + Coenzyme A
DG(15:0/14:0/0:0) + Nervonoyl-CoA => TG(15:0/14:0/24:1(15Z)) + Coenzyme A
DG(15:0/14:0/0:0) + Linoleoyl-CoA => TG(15:0/14:0/18:2(9Z,12Z)) + Coenzyme A
DG(15:0/14:0/0:0) + γ-Linolenoyl-CoA => TG(15:0/14:0/18:3(6Z,9Z,12Z)) + Coenzyme A
DG(15:0/14:0/0:0) + Arachidonyl-CoA => TG(15:0/14:0/20:4(5Z,8Z,11Z,14Z)) + Coenzyme A
DG(15:0/14:0/0:0) + Docosadienoyl-CoA => TG(15:0/14:0/22:2(13Z,16Z)) + Coenzyme A
DG(15:0/14:0/0:0) + Adrenoyl-CoA => TG(15:0/14:0/22:4(7Z,10Z,13Z,16Z)) + Coenzyme A
DG(15:0/14:0/0:0) + Osbondoyl-CoA => TG(15:0/14:0/22:5(4Z,7Z,10Z,13Z,16Z)) + Coenzyme A
DG(15:0/14:0/0:0) + α-Linolenoyl-CoA => TG(15:0/14:0/18:3(9Z,12Z,15Z)) + Coenzyme A
DG(15:0/14:0/0:0) + Stearidonoyl-CoA => TG(15:0/14:0/18:4(6Z,9Z,12Z,15Z)) + Coenzyme A
DG(15:0/14:0/0:0) + Eicosatetraenoyl-CoA => TG(15:0/14:0/20:4(8Z,11Z,14Z,17Z)) + Coenzyme A
DG(15:0/14:0/0:0) + Eicosapentaenoyl-CoA => TG(15:0/14:0/20:5(5Z,8Z,11Z,14Z,17Z)) + Coenzyme A
DG(15:0/14:0/0:0) + Clupanodonoyl-CoA => TG(15:0/14:0/22:5(7Z,10Z,13Z,16Z,19Z)) + Coenzyme A
DG(15:0/14:0/0:0) + Docosahexaenoyl-CoA => TG(15:0/14:0/22:6(4Z,7Z,10Z,13Z,16Z,19Z)) + Coenzyme A
DG(15:0/15:0/0:0) + Pentadecanoyl-CoA => TG(15:0/15:0/15:0) + Coenzyme A
DG(15:0/15:0/0:0) + Palmityl-CoA => TG(15:0/15:0/16:0) + Coenzyme A
DG(15:0/15:0/0:0) + Stearoyl-CoA => TG(15:0/15:0/18:0) + Coenzyme A
DG(15:0/15:0/0:0) + Eicosanoyl-CoA => TG(15:0/15:0/20:0) + Coenzyme A
DG(15:0/15:0/0:0) + Docosanoyl-CoA => TG(15:0/15:0/22:0) + Coenzyme A
DG(15:0/15:0/0:0) + Tetracosanoyl-CoA   => TG(15:0/15:0/24:0) + Coenzyme A
DG(15:0/15:0/0:0) + Myristoleoyl-CoA => TG(15:0/15:0/14:1(9Z)) + Coenzyme A
DG(15:0/15:0/0:0) + Palmitoleyl-CoA => TG(15:0/15:0/16:1(9Z)) + Coenzyme A
DG(15:0/15:0/0:0) + cis-Vaccenoyl-CoA => TG(15:0/15:0/18:1(11Z)) + Coenzyme A
DG(15:0/15:0/0:0) + Oleoyl-CoA => TG(15:0/15:0/18:1(9Z)) + Coenzyme A
DG(15:0/15:0/0:0) + Gondoyl-CoA => TG(15:0/15:0/20:1(11Z)) + Coenzyme A
DG(15:0/15:0/0:0) + Meadoyl-CoA => TG(15:0/15:0/20:3(5Z,8Z,11Z)) + Coenzyme A
DG(15:0/15:0/0:0) + Erucoyl-CoA => TG(15:0/15:0/22:1(13Z)) + Coenzyme A
DG(15:0/15:0/0:0) + Nervonoyl-CoA => TG(15:0/15:0/24:1(15Z)) + Coenzyme A
DG(15:0/15:0/0:0) + Linoleoyl-CoA => TG(15:0/15:0/18:2(9Z,12Z)) + Coenzyme A
DG(15:0/15:0/0:0) + γ-Linolenoyl-CoA => TG(15:0/15:0/18:3(6Z,9Z,12Z)) + Coenzyme A
DG(15:0/15:0/0:0) + Arachidonyl-CoA => TG(15:0/15:0/20:4(5Z,8Z,11Z,14Z)) + Coenzyme A
DG(15:0/15:0/0:0) + Docosadienoyl-CoA => TG(15:0/15:0/22:2(13Z,16Z)) + Coenzyme A
DG(15:0/15:0/0:0) + Adrenoyl-CoA => TG(15:0/15:0/22:4(7Z,10Z,13Z,16Z)) + Coenzyme A
DG(15:0/15:0/0:0) + Osbondoyl-CoA => TG(15:0/15:0/22:5(4Z,7Z,10Z,13Z,16Z)) + Coenzyme A
DG(15:0/15:0/0:0) + α-Linolenoyl-CoA => TG(15:0/15:0/18:3(9Z,12Z,15Z)) + Coenzyme A
DG(15:0/15:0/0:0) + Stearidonoyl-CoA => TG(15:0/15:0/18:4(6Z,9Z,12Z,15Z)) + Coenzyme A
DG(15:0/15:0/0:0) + Eicosatetraenoyl-CoA => TG(15:0/15:0/20:4(8Z,11Z,14Z,17Z)) + Coenzyme A
DG(15:0/15:0/0:0) + Eicosapentaenoyl-CoA => TG(15:0/15:0/20:5(5Z,8Z,11Z,14Z,17Z)) + Coenzyme A
DG(15:0/15:0/0:0) + Clupanodonoyl-CoA => TG(15:0/15:0/22:5(7Z,10Z,13Z,16Z,19Z)) + Coenzyme A
DG(15:0/15:0/0:0) + Docosahexaenoyl-CoA => TG(15:0/15:0/22:6(4Z,7Z,10Z,13Z,16Z,19Z)) + Coenzyme A
DG(15:0/16:0/0:0) + Pentadecanoyl-CoA => TG(15:0/16:0/15:0) + Coenzyme A
DG(15:0/16:0/0:0) + Palmityl-CoA => TG(15:0/16:0/16:0) + Coenzyme A
DG(15:0/16:0/0:0) + Stearoyl-CoA => TG(15:0/16:0/18:0) + Coenzyme A
DG(15:0/16:0/0:0) + Eicosanoyl-CoA => TG(15:0/16:0/20:0) + Coenzyme A
DG(15:0/16:0/0:0) + Docosanoyl-CoA => TG(15:0/16:0/22:0) + Coenzyme A
DG(15:0/16:0/0:0) + Tetracosanoyl-CoA   => TG(15:0/16:0/24:0) + Coenzyme A
DG(15:0/16:0/0:0) + Myristoleoyl-CoA => TG(15:0/16:0/14:1(9Z)) + Coenzyme A
DG(15:0/16:0/0:0) + Palmitoleyl-CoA => TG(15:0/16:0/16:1(9Z)) + Coenzyme A
DG(15:0/16:0/0:0) + cis-Vaccenoyl-CoA => TG(15:0/16:0/18:1(11Z)) + Coenzyme A
DG(15:0/16:0/0:0) + Oleoyl-CoA => TG(15:0/16:0/18:1(9Z)) + Coenzyme A
DG(15:0/16:0/0:0) + Gondoyl-CoA => TG(15:0/16:0/20:1(11Z)) + Coenzyme A
DG(15:0/16:0/0:0) + Meadoyl-CoA => TG(15:0/16:0/20:3(5Z,8Z,11Z)) + Coenzyme A
DG(15:0/16:0/0:0) + Erucoyl-CoA => TG(15:0/16:0/22:1(13Z)) + Coenzyme A
DG(15:0/16:0/0:0) + Nervonoyl-CoA => TG(15:0/16:0/24:1(15Z)) + Coenzyme A
DG(15:0/16:0/0:0) + Linoleoyl-CoA => TG(15:0/16:0/18:2(9Z,12Z)) + Coenzyme A
DG(15:0/16:0/0:0) + γ-Linolenoyl-CoA => TG(15:0/16:0/18:3(6Z,9Z,12Z)) + Coenzyme A
DG(15:0/16:0/0:0) + Docosadienoyl-CoA => TG(15:0/16:0/22:2(13Z,16Z)) + Coenzyme A
DG(15:0/16:0/0:0) + Adrenoyl-CoA => TG(15:0/16:0/22:4(7Z,10Z,13Z,16Z)) + Coenzyme A
DG(15:0/16:0/0:0) + Osbondoyl-CoA => TG(15:0/16:0/22:5(4Z,7Z,10Z,13Z,16Z)) + Coenzyme A
DG(15:0/16:0/0:0) + α-Linolenoyl-CoA => TG(15:0/16:0/18:3(9Z,12Z,15Z)) + Coenzyme A
DG(15:0/16:0/0:0) + Stearidonoyl-CoA => TG(15:0/16:0/18:4(6Z,9Z,12Z,15Z)) + Coenzyme A
DG(15:0/16:0/0:0) + Eicosatetraenoyl-CoA => TG(15:0/16:0/20:4(8Z,11Z,14Z,17Z)) + Coenzyme A
DG(15:0/16:0/0:0) + Eicosapentaenoyl-CoA => TG(15:0/16:0/20:5(5Z,8Z,11Z,14Z,17Z)) + Coenzyme A
DG(15:0/16:0/0:0) + Clupanodonoyl-CoA => TG(15:0/16:0/22:5(7Z,10Z,13Z,16Z,19Z)) + Coenzyme A
DG(15:0/16:0/0:0) + Docosahexaenoyl-CoA => TG(15:0/16:0/22:6(4Z,7Z,10Z,13Z,16Z,19Z)) + Coenzyme A
DG(15:0/18:0/0:0) + Pentadecanoyl-CoA => TG(15:0/18:0/15:0) + Coenzyme A
DG(15:0/18:0/0:0) + Palmityl-CoA => TG(15:0/18:0/16:0) + Coenzyme A
DG(15:0/18:0/0:0) + Stearoyl-CoA => TG(15:0/18:0/18:0) + Coenzyme A
DG(15:0/18:0/0:0) + Eicosanoyl-CoA => TG(15:0/18:0/20:0) + Coenzyme A
DG(15:0/18:0/0:0) + Docosanoyl-CoA => TG(15:0/18:0/22:0) + Coenzyme A
DG(15:0/18:0/0:0) + Tetracosanoyl-CoA   => TG(15:0/18:0/24:0) + Coenzyme A
DG(15:0/18:0/0:0) + Myristoleoyl-CoA => TG(15:0/18:0/14:1(9Z)) + Coenzyme A
DG(15:0/18:0/0:0) + Palmitoleyl-CoA => TG(15:0/18:0/16:1(9Z)) + Coenzyme A
DG(15:0/18:0/0:0) + cis-Vaccenoyl-CoA => TG(15:0/18:0/18:1(11Z)) + Coenzyme A
DG(15:0/18:0/0:0) + Oleoyl-CoA => TG(15:0/18:0/18:1(9Z)) + Coenzyme A
DG(15:0/18:0/0:0) + Gondoyl-CoA => TG(15:0/18:0/20:1(11Z)) + Coenzyme A
DG(15:0/18:0/0:0) + Meadoyl-CoA => TG(15:0/18:0/20:3(5Z,8Z,11Z)) + Coenzyme A
DG(15:0/18:0/0:0) + Erucoyl-CoA => TG(15:0/18:0/22:1(13Z)) + Coenzyme A
DG(15:0/18:0/0:0) + Nervonoyl-CoA => TG(15:0/18:0/24:1(15Z)) + Coenzyme A
DG(15:0/18:0/0:0) + γ-Linolenoyl-CoA => TG(15:0/18:0/18:3(6Z,9Z,12Z)) + Coenzyme A
DG(15:0/18:0/0:0) + Arachidonyl-CoA => TG(15:0/18:0/20:4(5Z,8Z,11Z,14Z)) + Coenzyme A
DG(15:0/18:0/0:0) + Docosadienoyl-CoA => TG(15:0/18:0/22:2(13Z,16Z)) + Coenzyme A
DG(15:0/18:0/0:0) + Adrenoyl-CoA => TG(15:0/18:0/22:4(7Z,10Z,13Z,16Z)) + Coenzyme A
DG(15:0/18:0/0:0) + Osbondoyl-CoA => TG(15:0/18:0/22:5(4Z,7Z,10Z,13Z,16Z)) + Coenzyme A
DG(15:0/18:0/0:0) + Stearidonoyl-CoA => TG(15:0/18:0/18:4(6Z,9Z,12Z,15Z)) + Coenzyme A
DG(15:0/18:0/0:0) + Eicosatetraenoyl-CoA => TG(15:0/18:0/20:4(8Z,11Z,14Z,17Z)) + Coenzyme A
DG(15:0/18:0/0:0) + Eicosapentaenoyl-CoA => TG(15:0/18:0/20:5(5Z,8Z,11Z,14Z,17Z)) + Coenzyme A
DG(15:0/18:0/0:0) + Clupanodonoyl-CoA => TG(15:0/18:0/22:5(7Z,10Z,13Z,16Z,19Z)) + Coenzyme A
DG(15:0/18:0/0:0) + Docosahexaenoyl-CoA => TG(15:0/18:0/22:6(4Z,7Z,10Z,13Z,16Z,19Z)) + Coenzyme A
DG(15:0/20:0/0:0) + Pentadecanoyl-CoA => TG(15:0/20:0/15:0) + Coenzyme A
DG(15:0/20:0/0:0) + Palmityl-CoA => TG(15:0/20:0/16:0) + Coenzyme A
DG(15:0/20:0/0:0) + Stearoyl-CoA => TG(15:0/20:0/18:0) + Coenzyme A
DG(15:0/20:0/0:0) + Eicosanoyl-CoA => TG(15:0/20:0/20:0) + Coenzyme A
DG(15:0/20:0/0:0) + Docosanoyl-CoA => TG(15:0/20:0/22:0) + Coenzyme A
DG(15:0/20:0/0:0) + Tetracosanoyl-CoA   => TG(15:0/20:0/24:0) + Coenzyme A
DG(15:0/20:0/0:0) + Palmitoleyl-CoA => TG(15:0/20:0/16:1(9Z)) + Coenzyme A
DG(15:0/20:0/0:0) + cis-Vaccenoyl-CoA => TG(15:0/20:0/18:1(11Z)) + Coenzyme A
DG(15:0/20:0/0:0) + Oleoyl-CoA => TG(15:0/20:0/18:1(9Z)) + Coenzyme A
DG(15:0/20:0/0:0) + Gondoyl-CoA => TG(15:0/20:0/20:1(11Z)) + Coenzyme A
DG(15:0/20:0/0:0) + Meadoyl-CoA => TG(15:0/20:0/20:3(5Z,8Z,11Z)) + Coenzyme A
DG(15:0/20:0/0:0) + Erucoyl-CoA => TG(15:0/20:0/22:1(13Z)) + Coenzyme A
DG(15:0/20:0/0:0) + Nervonoyl-CoA => TG(15:0/20:0/24:1(15Z)) + Coenzyme A
DG(15:0/20:0/0:0) + Linoleoyl-CoA => TG(15:0/20:0/18:2(9Z,12Z)) + Coenzyme A
DG(15:0/20:0/0:0) + γ-Linolenoyl-CoA => TG(15:0/20:0/18:3(6Z,9Z,12Z)) + Coenzyme A
DG(15:0/20:0/0:0) + Arachidonyl-CoA => TG(15:0/20:0/20:4(5Z,8Z,11Z,14Z)) + Coenzyme A
DG(15:0/20:0/0:0) + Docosadienoyl-CoA => TG(15:0/20:0/22:2(13Z,16Z)) + Coenzyme A
DG(15:0/20:0/0:0) + Adrenoyl-CoA => TG(15:0/20:0/22:4(7Z,10Z,13Z,16Z)) + Coenzyme A
DG(15:0/20:0/0:0) + Osbondoyl-CoA => TG(15:0/20:0/22:5(4Z,7Z,10Z,13Z,16Z)) + Coenzyme A
DG(15:0/20:0/0:0) + α-Linolenoyl-CoA => TG(15:0/20:0/18:3(9Z,12Z,15Z)) + Coenzyme A
DG(15:0/20:0/0:0) + Stearidonoyl-CoA => TG(15:0/20:0/18:4(6Z,9Z,12Z,15Z)) + Coenzyme A
DG(15:0/20:0/0:0) + Eicosatetraenoyl-CoA => TG(15:0/20:0/20:4(8Z,11Z,14Z,17Z)) + Coenzyme A
DG(15:0/20:0/0:0) + Eicosapentaenoyl-CoA => TG(15:0/20:0/20:5(5Z,8Z,11Z,14Z,17Z)) + Coenzyme A
DG(15:0/20:0/0:0) + Clupanodonoyl-CoA => TG(15:0/20:0/22:5(7Z,10Z,13Z,16Z,19Z)) + Coenzyme A
DG(15:0/20:0/0:0) + Docosahexaenoyl-CoA => TG(15:0/20:0/22:6(4Z,7Z,10Z,13Z,16Z,19Z)) + Coenzyme A
DG(15:0/22:0/0:0) + Pentadecanoyl-CoA => TG(15:0/22:0/15:0) + Coenzyme A
DG(15:0/22:0/0:0) + Palmityl-CoA => TG(15:0/22:0/16:0) + Coenzyme A
DG(15:0/22:0/0:0) + Stearoyl-CoA => TG(15:0/22:0/18:0) + Coenzyme A
DG(15:0/22:0/0:0) + Eicosanoyl-CoA => TG(15:0/22:0/20:0) + Coenzyme A
DG(15:0/22:0/0:0) + Docosanoyl-CoA => TG(15:0/22:0/22:0) + Coenzyme A
DG(15:0/22:0/0:0) + Tetracosanoyl-CoA   => TG(15:0/22:0/24:0) + Coenzyme A
DG(15:0/22:0/0:0) + Myristoleoyl-CoA => TG(15:0/22:0/14:1(9Z)) + Coenzyme A
DG(15:0/22:0/0:0) + Palmitoleyl-CoA => TG(15:0/22:0/16:1(9Z)) + Coenzyme A
DG(15:0/22:0/0:0) + cis-Vaccenoyl-CoA => TG(15:0/22:0/18:1(11Z)) + Coenzyme A
DG(15:0/22:0/0:0) + Oleoyl-CoA => TG(15:0/22:0/18:1(9Z)) + Coenzyme A
DG(15:0/22:0/0:0) + Gondoyl-CoA => TG(15:0/22:0/20:1(11Z)) + Coenzyme A
DG(15:0/22:0/0:0) + Meadoyl-CoA => TG(15:0/22:0/20:3(5Z,8Z,11Z)) + Coenzyme A
DG(15:0/22:0/0:0) + Erucoyl-CoA => TG(15:0/22:0/22:1(13Z)) + Coenzyme A
DG(15:0/22:0/0:0) + Nervonoyl-CoA => TG(15:0/22:0/24:1(15Z)) + Coenzyme A
DG(15:0/22:0/0:0) + Linoleoyl-CoA => TG(15:0/22:0/18:2(9Z,12Z)) + Coenzyme A
DG(15:0/22:0/0:0) + γ-Linolenoyl-CoA => TG(15:0/22:0/18:3(6Z,9Z,12Z)) + Coenzyme A
DG(15:0/22:0/0:0) + Arachidonyl-CoA => TG(15:0/22:0/20:4(5Z,8Z,11Z,14Z)) + Coenzyme A
DG(15:0/22:0/0:0) + Docosadienoyl-CoA => TG(15:0/22:0/22:2(13Z,16Z)) + Coenzyme A
DG(15:0/22:0/0:0) + Adrenoyl-CoA => TG(15:0/22:0/22:4(7Z,10Z,13Z,16Z)) + Coenzyme A
DG(15:0/22:0/0:0) + Osbondoyl-CoA => TG(15:0/22:0/22:5(4Z,7Z,10Z,13Z,16Z)) + Coenzyme A
DG(15:0/22:0/0:0) + α-Linolenoyl-CoA => TG(15:0/22:0/18:3(9Z,12Z,15Z)) + Coenzyme A
DG(15:0/22:0/0:0) + Stearidonoyl-CoA => TG(15:0/22:0/18:4(6Z,9Z,12Z,15Z)) + Coenzyme A
DG(15:0/22:0/0:0) + Eicosatetraenoyl-CoA => TG(15:0/22:0/20:4(8Z,11Z,14Z,17Z)) + Coenzyme A
DG(15:0/22:0/0:0) + Eicosapentaenoyl-CoA => TG(15:0/22:0/20:5(5Z,8Z,11Z,14Z,17Z)) + Coenzyme A
DG(15:0/22:0/0:0) + Clupanodonoyl-CoA => TG(15:0/22:0/22:5(7Z,10Z,13Z,16Z,19Z)) + Coenzyme A
DG(15:0/22:0/0:0) + Docosahexaenoyl-CoA => TG(15:0/22:0/22:6(4Z,7Z,10Z,13Z,16Z,19Z)) + Coenzyme A
DG(15:0/24:0/0:0) + Pentadecanoyl-CoA => TG(15:0/24:0/15:0) + Coenzyme A
DG(15:0/24:0/0:0) + Palmityl-CoA => TG(15:0/24:0/16:0) + Coenzyme A
DG(15:0/24:0/0:0) + Stearoyl-CoA => TG(15:0/24:0/18:0) + Coenzyme A
DG(15:0/24:0/0:0) + Eicosanoyl-CoA => TG(15:0/24:0/20:0) + Coenzyme A
DG(15:0/24:0/0:0) + Docosanoyl-CoA => TG(15:0/24:0/22:0) + Coenzyme A
DG(15:0/24:0/0:0) + Tetracosanoyl-CoA   => TG(15:0/24:0/24:0) + Coenzyme A
DG(15:0/24:0/0:0) + Myristoleoyl-CoA => TG(15:0/24:0/14:1(9Z)) + Coenzyme A
DG(15:0/24:0/0:0) + Palmitoleyl-CoA => TG(15:0/24:0/16:1(9Z)) + Coenzyme A
DG(15:0/24:0/0:0) + cis-Vaccenoyl-CoA => TG(15:0/24:0/18:1(11Z)) + Coenzyme A
DG(15:0/24:0/0:0) + Oleoyl-CoA => TG(15:0/24:0/18:1(9Z)) + Coenzyme A
DG(15:0/24:0/0:0) + Gondoyl-CoA => TG(15:0/24:0/20:1(11Z)) + Coenzyme A
DG(15:0/24:0/0:0) + Meadoyl-CoA => TG(15:0/24:0/20:3(5Z,8Z,11Z)) + Coenzyme A
DG(15:0/24:0/0:0) + Erucoyl-CoA => TG(15:0/24:0/22:1(13Z)) + Coenzyme A
DG(15:0/24:0/0:0) + Nervonoyl-CoA => TG(15:0/24:0/24:1(15Z)) + Coenzyme A
DG(15:0/24:0/0:0) + Linoleoyl-CoA => TG(15:0/24:0/18:2(9Z,12Z)) + Coenzyme A
DG(15:0/24:0/0:0) + γ-Linolenoyl-CoA => TG(15:0/24:0/18:3(6Z,9Z,12Z)) + Coenzyme A
DG(15:0/24:0/0:0) + Arachidonyl-CoA => TG(15:0/24:0/20:4(5Z,8Z,11Z,14Z)) + Coenzyme A
DG(15:0/24:0/0:0) + Docosadienoyl-CoA => TG(15:0/24:0/22:2(13Z,16Z)) + Coenzyme A
DG(15:0/24:0/0:0) + Adrenoyl-CoA => TG(15:0/24:0/22:4(7Z,10Z,13Z,16Z)) + Coenzyme A
DG(15:0/24:0/0:0) + Osbondoyl-CoA => TG(15:0/24:0/22:5(4Z,7Z,10Z,13Z,16Z)) + Coenzyme A
DG(15:0/24:0/0:0) + α-Linolenoyl-CoA => TG(15:0/24:0/18:3(9Z,12Z,15Z)) + Coenzyme A
DG(15:0/24:0/0:0) + Stearidonoyl-CoA => TG(15:0/24:0/18:4(6Z,9Z,12Z,15Z)) + Coenzyme A
DG(15:0/24:0/0:0) + Eicosatetraenoyl-CoA => TG(15:0/24:0/20:4(8Z,11Z,14Z,17Z)) + Coenzyme A
DG(15:0/24:0/0:0) + Eicosapentaenoyl-CoA => TG(15:0/24:0/20:5(5Z,8Z,11Z,14Z,17Z)) + Coenzyme A
DG(15:0/24:0/0:0) + Clupanodonoyl-CoA => TG(15:0/24:0/22:5(7Z,10Z,13Z,16Z,19Z)) + Coenzyme A
DG(15:0/24:0/0:0) + Docosahexaenoyl-CoA => TG(15:0/24:0/22:6(4Z,7Z,10Z,13Z,16Z,19Z)) + Coenzyme A
DG(15:0/14:1(9Z)/0:0) + Pentadecanoyl-CoA => TG(15:0/14:1(9Z)/15:0) + Coenzyme A
DG(15:0/14:1(9Z)/0:0) + Palmityl-CoA => TG(15:0/14:1(9Z)/16:0) + Coenzyme A
DG(15:0/14:1(9Z)/0:0) + Stearoyl-CoA => TG(15:0/14:1(9Z)/18:0) + Coenzyme A
DG(15:0/14:1(9Z)/0:0) + Eicosanoyl-CoA => TG(15:0/14:1(9Z)/20:0) + Coenzyme A
DG(15:0/14:1(9Z)/0:0) + Docosanoyl-CoA => TG(15:0/14:1(9Z)/22:0) + Coenzyme A
DG(15:0/14:1(9Z)/0:0) + Tetracosanoyl-CoA   => TG(15:0/14:1(9Z)/24:0) + Coenzyme A
DG(15:0/14:1(9Z)/0:0) + Myristoleoyl-CoA => TG(15:0/14:1(9Z)/14:1(9Z)) + Coenzyme A
DG(15:0/14:1(9Z)/0:0) + Palmitoleyl-CoA => TG(15:0/14:1(9Z)/16:1(9Z)) + Coenzyme A
DG(15:0/14:1(9Z)/0:0) + cis-Vaccenoyl-CoA => TG(15:0/14:1(9Z)/18:1(11Z)) + Coenzyme A
DG(15:0/14:1(9Z)/0:0) + Oleoyl-CoA => TG(15:0/14:1(9Z)/18:1(9Z)) + Coenzyme A
DG(15:0/14:1(9Z)/0:0) + Gondoyl-CoA => TG(15:0/14:1(9Z)/20:1(11Z)) + Coenzyme A
DG(15:0/14:1(9Z)/0:0) + Meadoyl-CoA => TG(15:0/14:1(9Z)/20:3(5Z,8Z,11Z)) + Coenzyme A
DG(15:0/14:1(9Z)/0:0) + Erucoyl-CoA => TG(15:0/14:1(9Z)/22:1(13Z)) + Coenzyme A
DG(15:0/14:1(9Z)/0:0) + Nervonoyl-CoA => TG(15:0/14:1(9Z)/24:1(15Z)) + Coenzyme A
DG(15:0/14:1(9Z)/0:0) + Linoleoyl-CoA => TG(15:0/14:1(9Z)/18:2(9Z,12Z)) + Coenzyme A
DG(15:0/14:1(9Z)/0:0) + γ-Linolenoyl-CoA => TG(15:0/14:1(9Z)/18:3(6Z,9Z,12Z)) + Coenzyme A
DG(15:0/14:1(9Z)/0:0) + Arachidonyl-CoA => TG(15:0/14:1(9Z)/20:4(5Z,8Z,11Z,14Z)) + Coenzyme A
DG(15:0/14:1(9Z)/0:0) + Docosadienoyl-CoA => TG(15:0/14:1(9Z)/22:2(13Z,16Z)) + Coenzyme A
DG(15:0/14:1(9Z)/0:0) + Adrenoyl-CoA => TG(15:0/14:1(9Z)/22:4(7Z,10Z,13Z,16Z)) + Coenzyme A
DG(15:0/14:1(9Z)/0:0) + Osbondoyl-CoA => TG(15:0/14:1(9Z)/22:5(4Z,7Z,10Z,13Z,16Z)) + Coenzyme A
DG(15:0/14:1(9Z)/0:0) + α-Linolenoyl-CoA => TG(15:0/14:1(9Z)/18:3(9Z,12Z,15Z)) + Coenzyme A
DG(15:0/14:1(9Z)/0:0) + Stearidonoyl-CoA => TG(15:0/14:1(9Z)/18:4(6Z,9Z,12Z,15Z)) + Coenzyme A
DG(15:0/14:1(9Z)/0:0) + Eicosatetraenoyl-CoA => TG(15:0/14:1(9Z)/20:4(8Z,11Z,14Z,17Z)) + Coenzyme A
DG(15:0/14:1(9Z)/0:0) + Eicosapentaenoyl-CoA => TG(15:0/14:1(9Z)/20:5(5Z,8Z,11Z,14Z,17Z)) + Coenzyme A
DG(15:0/14:1(9Z)/0:0) + Clupanodonoyl-CoA => TG(15:0/14:1(9Z)/22:5(7Z,10Z,13Z,16Z,19Z)) + Coenzyme A
DG(15:0/14:1(9Z)/0:0) + Docosahexaenoyl-CoA => TG(15:0/14:1(9Z)/22:6(4Z,7Z,10Z,13Z,16Z,19Z)) + Coenzyme A
DG(15:0/16:1(9Z)/0:0) + Pentadecanoyl-CoA => TG(15:0/16:1(9Z)/15:0) + Coenzyme A
DG(15:0/16:1(9Z)/0:0) + Palmityl-CoA => TG(15:0/16:1(9Z)/16:0) + Coenzyme A
DG(15:0/16:1(9Z)/0:0) + Stearoyl-CoA => TG(15:0/16:1(9Z)/18:0) + Coenzyme A
DG(15:0/16:1(9Z)/0:0) + Eicosanoyl-CoA => TG(15:0/16:1(9Z)/20:0) + Coenzyme A
DG(15:0/16:1(9Z)/0:0) + Docosanoyl-CoA => TG(15:0/16:1(9Z)/22:0) + Coenzyme A
DG(15:0/16:1(9Z)/0:0) + Tetracosanoyl-CoA   => TG(15:0/16:1(9Z)/24:0) + Coenzyme A
DG(15:0/16:1(9Z)/0:0) + Myristoleoyl-CoA => TG(15:0/16:1(9Z)/14:1(9Z)) + Coenzyme A
DG(15:0/16:1(9Z)/0:0) + Palmitoleyl-CoA => TG(15:0/16:1(9Z)/16:1(9Z)) + Coenzyme A
DG(15:0/16:1(9Z)/0:0) + cis-Vaccenoyl-CoA => TG(15:0/16:1(9Z)/18:1(11Z)) + Coenzyme A
DG(15:0/16:1(9Z)/0:0) + Oleoyl-CoA => TG(15:0/16:1(9Z)/18:1(9Z)) + Coenzyme A
DG(15:0/16:1(9Z)/0:0) + Gondoyl-CoA => TG(15:0/16:1(9Z)/20:1(11Z)) + Coenzyme A
DG(15:0/16:1(9Z)/0:0) + Meadoyl-CoA => TG(15:0/16:1(9Z)/20:3(5Z,8Z,11Z)) + Coenzyme A
DG(15:0/16:1(9Z)/0:0) + Erucoyl-CoA => TG(15:0/16:1(9Z)/22:1(13Z)) + Coenzyme A
DG(15:0/16:1(9Z)/0:0) + Nervonoyl-CoA => TG(15:0/16:1(9Z)/24:1(15Z)) + Coenzyme A
DG(15:0/16:1(9Z)/0:0) + Linoleoyl-CoA => TG(15:0/16:1(9Z)/18:2(9Z,12Z)) + Coenzyme A
DG(15:0/16:1(9Z)/0:0) + γ-Linolenoyl-CoA => TG(15:0/16:1(9Z)/18:3(6Z,9Z,12Z)) + Coenzyme A
DG(15:0/16:1(9Z)/0:0) + Arachidonyl-CoA => TG(15:0/16:1(9Z)/20:4(5Z,8Z,11Z,14Z)) + Coenzyme A
DG(15:0/16:1(9Z)/0:0) + Docosadienoyl-CoA => TG(15:0/16:1(9Z)/22:2(13Z,16Z)) + Coenzyme A
DG(15:0/16:1(9Z)/0:0) + Adrenoyl-CoA => TG(15:0/16:1(9Z)/22:4(7Z,10Z,13Z,16Z)) + Coenzyme A
DG(15:0/16:1(9Z)/0:0) + Osbondoyl-CoA => TG(15:0/16:1(9Z)/22:5(4Z,7Z,10Z,13Z,16Z)) + Coenzyme A
DG(15:0/16:1(9Z)/0:0) + α-Linolenoyl-CoA => TG(15:0/16:1(9Z)/18:3(9Z,12Z,15Z)) + Coenzyme A
DG(15:0/16:1(9Z)/0:0) + Stearidonoyl-CoA => TG(15:0/16:1(9Z)/18:4(6Z,9Z,12Z,15Z)) + Coenzyme A
DG(15:0/16:1(9Z)/0:0) + Eicosatetraenoyl-CoA => TG(15:0/16:1(9Z)/20:4(8Z,11Z,14Z,17Z)) + Coenzyme A
DG(15:0/16:1(9Z)/0:0) + Eicosapentaenoyl-CoA => TG(15:0/16:1(9Z)/20:5(5Z,8Z,11Z,14Z,17Z)) + Coenzyme A
DG(15:0/16:1(9Z)/0:0) + Clupanodonoyl-CoA => TG(15:0/16:1(9Z)/22:5(7Z,10Z,13Z,16Z,19Z)) + Coenzyme A
DG(15:0/16:1(9Z)/0:0) + Docosahexaenoyl-CoA => TG(15:0/16:1(9Z)/22:6(4Z,7Z,10Z,13Z,16Z,19Z)) + Coenzyme A
DG(15:0/18:1(11Z)/0:0) + Pentadecanoyl-CoA => TG(15:0/18:1(11Z)/15:0) + Coenzyme A
DG(15:0/18:1(11Z)/0:0) + Palmityl-CoA => TG(15:0/18:1(11Z)/16:0) + Coenzyme A
DG(15:0/18:1(11Z)/0:0) + Stearoyl-CoA => TG(15:0/18:1(11Z)/18:0) + Coenzyme A
DG(15:0/18:1(11Z)/0:0) + Eicosanoyl-CoA => TG(15:0/18:1(11Z)/20:0) + Coenzyme A
DG(15:0/18:1(11Z)/0:0) + Docosanoyl-CoA => TG(15:0/18:1(11Z)/22:0) + Coenzyme A
DG(15:0/18:1(11Z)/0:0) + Tetracosanoyl-CoA   => TG(15:0/18:1(11Z)/24:0) + Coenzyme A
DG(15:0/18:1(11Z)/0:0) + Myristoleoyl-CoA => TG(15:0/18:1(11Z)/14:1(9Z)) + Coenzyme A